Organism: Pseudomonas aeruginosa
Category: Metabolite Pathway / Metabolic
Propagated by homology from SMP0001572

Reactions and transport:
1. Dihydroxyacetone phosphate + Hydrogen Ion + NADPH => NADP + Glycerol 3-phosphate; enzyme: glycerol-3-phosphate dehydrogenase (aerobic); EC 1.1.1.94
2. Palmitoleyl-CoA + Glycerol 3-phosphate => Coenzyme A + LPA(16:1(9Z)/0:0); enzyme: Glycerol-3-phosphate acyltransferase (plsB)
3. LPA(16:1(9Z)/0:0) + acyl-[acp] => a holo-[acyl-carrier protein] + PA(16:1(9Z)/16:1(9Z)); EC 2.3.1.51
4. Cytidine triphosphate + Hydrogen Ion + PA(16:1(9Z)/16:1(9Z)) => CDP-DG(16:1(9Z)/16:1(9Z)) + Pyrophosphate
5. L-Serine + CDP-DG(16:1(9Z)/16:1(9Z)) => Cytidine monophosphate + PS(16:1(9Z)/16:1(9Z)) + Hydrogen Ion
6. PS(16:1(9Z)/16:1(9Z)) + Hydrogen Ion => PE(16:1(9Z)/16:1(9Z)) + Carbon dioxide; enzyme: Phosphatidylserine decarboxylase proenzyme (psd)
7. LPA(16:1(9Z)/0:0) + Palmitoleyl-CoA => Coenzyme A + PA(16:1(9Z)/16:1(9Z))
8. acyl-[acp] + Glycerol 3-phosphate => a holo-[acyl-carrier protein] + LPA(16:1(9Z)/0:0); enzyme: Glycerol-3-phosphate acyltransferase (plsB); EC 2.3.1.15
9. CDP-DG(19:0cycw7/19:0cycw7) + Glycerol 3-phosphate => Cytidine monophosphate + Hydrogen Ion + PGP(19:0cycw7/19:0cycw7); EC 2.7.8.5
10. Water + PGP(19:0cycw7/19:0cycw7) => PG(19:0cycw7/19:0cycw7) + Phosphate; enzyme: phosphatidylglycerophosphatase
11. PG(19:0cycw7/19:0cycw7) + PG(16:1(9Z)/16:1(9Z)) => Glycerol + CL(16:1(9Z)/16:1(9Z)/19:0cycw7/19:0cycw7); enzyme: cardiolipin synthase (clsA); EC 2.7.8.-
12. PE(16:1(9Z)/16:1(9Z)) + PG(19:0cycw7/19:0cycw7) => Ethanolamine + CL(16:1(9Z)/16:1(9Z)/19:0cycw7/19:0cycw7)

Linked pathways:
Glycolysis and Pyruvate Dehydrogenase (SMP0000807) via Dihydroxyacetone phosphate

Proteins:
Cardiolipin synthase A (clsA, B7V5T6); acyl-[acp]; Phosphatidylserine decarboxylase proenzyme (psd, A6VD70); Glycerol-3-phosphate acyltransferase (plsB, B7V2U0)

Metabolites:
CDP-DG(16:1(9Z)/16:1(9Z)); CDP-DG(19:0cycw7/19:0cycw7); CL(16:1(9Z)/16:1(9Z)/19:0cycw7/19:0cycw7); Carbon dioxide; Coenzyme A; Cytidine monophosphate; Cytidine triphosphate; Dihydroxyacetone phosphate; Ethanolamine; Glycerol; Glycerol 3-phosphate; Hydrogen Ion; L-Serine; LPA(16:1(9Z)/0:0); NADP; NADPH; PA(16:1(9Z)/16:1(9Z)); PE(16:1(9Z)/16:1(9Z)); PG(16:1(9Z)/16:1(9Z)); PG(19:0cycw7/19:0cycw7); PGP(19:0cycw7/19:0cycw7); PS(16:1(9Z)/16:1(9Z)); Palmitoleyl-CoA; Phosphate; Pyrophosphate; Water; a holo-[acyl-carrier protein]

Summary:
Phospholipids are membrane components in P. aeruginosa. All phospholipids contain sn-glycerol-3-phosphate esterified with fatty acids at the sn-1 and sn-2 positions. The reaction starts from a glycerone phosphate (dihydroxyacetone phosphate) produced in glycolysis. The glycerone phosphate is transformed into an sn-glycerol 3-phosphate (glycerol 3 phosphate) by NADPH-driven glycerol-3-phosphate dehydrogenase. sn-Glycerol 3-phosphate is transformed to a 1-acyl-sn-glycerol 3-phosphate (lysophosphatidic acid). This can be achieved by an sn-glycerol-3-phosphate acyltransferase that interacts either with a long-chain acyl-CoA or with an acyl-[acp]. The 1-acyl-sn-glycerol 3-phosphate is transformed into a 1,2-diacyl-sn-glycerol 3-phosphate (phosphatidic acid) through a 1-acylglycerol-3-phosphate O-acyltransferase. This compound is then converted into a CPD-diacylglycerol through a CTP phosphatidate cytididyltransferase. CPD-diacylglycerol can be transformed either into an L-1-phosphatidylserine or an L-1-phosphatidylglycerol-phosphate through a phosphatidylserine synthase or a phosphatidylglycerophosphate synthase, respectively. The L-1-phosphatidylserine transforms into L-1-phosphatidylethanolamine through a phosphatidylserine decarboxylase. On the other hand, L-1-phosphatidylglycerol-phosphate gets transformed into an L-1-phosphatidyl-glycerol through a phosphatidylglycerophosphatase. These 2 products combine to produce a cardiolipin and an ethanolamine. The L-1 phosphatidyl-glycerol can also interact with cardiolipin synthase resulting in a glycerol and a cardiolipin.

References:
PMID 17038190, PMID 28767643, PMID 8654980, PMID 10984043, PMID 19047519

Pathway: Phospholipid Biosynthesis CL(16:1(9Z)/16:1(9Z)/19:0cycw7/19:0cycw7) (SMP0121882, PW123190)